Valine, leucine, and isoleucine metabolism in Acinetobacter baumannii OIFC109
Subsystem of AGORA2 Acinetobacter baumannii OIFC109, a genome-scale metabolic model of Acinetobacter baumannii OIFC109, version 2.01. It holds 36 reactions and 43 genes.

1. 3-hydroxyisobutyryl-CoA hydrolase, EC 3.1.2.4
   (S)-3-Hydroxyisobutyryl-CoA + H2O => 3-hydroxy-2-methylpropanoate + CoA + H+  (cytosol)
   Genes: ACIN5109_RS15325 or ACIN5109_RS18825

2. 3 hydroxyisobutyrate dehydrogenase, EC 1.1.1.31
   3-hydroxy-2-methylpropanoate + NAD+ => 2-methyl-3-oxopropanoate + H+ + NADH  (cytosol)
   Genes: ACIN5109_RS15305 or (ACIN5109_RS06465 or ACIN5109_RS05820 or ACIN5109_RS19715 or ACIN5109_RS10625 or ACIN5109_RS07565)

3. methylmalonate-semialdehyde dehydrogenase, EC 1.2.1.27
   2-methyl-3-oxopropanoate + CoA + NAD+ => CO2 + NADH + Propanoyl-CoA  (cytosol)
   Genes: ACIN5109_RS15300 or ACIN5109_RS07145

4. acyl-CoA dehydrogenase (Isobutiryl-CoA), EC 1.3.8.1
   2 isobutyryl-CoA(4-) + O2 => 2 2-Methylprop-2-enoyl-CoA + 2 H2O  (cytosol)
   Genes: ACIN5109_RS12095 or ACIN5109_RS05855 or ACIN5109_RS15315 or ACIN5109_RS07570 or ACIN5109_RS05805

5. 2-Methylpropanoyl-coa[c]:(acceptor) 2,3-oxidoreductase, EC 1.3.8.1, 1.3.8.7, 1.3.99.12
   FAD + isobutyryl-CoA(4-) <=> 2-Methylprop-2-enoyl-CoA + FADH2  (cytosol)
   Genes: ACIN5109_RS18350

6. dihydroxy-acid dehydratase (2,3-dihydroxy-3-methylbutanoate), EC 4.2.1.9
   (R)-2,3-Dihydroxy-3-methylbutanoate => 3-methyl-2-oxobutanoate + H2O  (cytosol)
   Genes: 903892.3.2030.peg

7. 3-methyl-2-oxobutanoate synthase, EC 2.3.3.13, 4.1.3.12
   3-Carboxy-3-hydroxy-4-methylpentanoate + CoA + H+ <=> 3-methyl-2-oxobutanoate + Acetyl-CoA + H2O  (cytosol)
   Genes: 903892.3.3261.peg

8. Valine Transaminase, EC 2.6.1.42, 2.6.1.6
   2-Oxoglutarate + L-valine <=> 3-methyl-2-oxobutanoate + L-glutamate  (cytosol)
   Genes: 903892.3.1241_18.peg

9. Isoleucine Transaminase, EC 2.6.1.42
   2-Oxoglutarate + L-isoleucine <=> 3-methyl-2-oxopentanoate + L-glutamate  (cytosol)
   Genes: 903892.3.1241_18.peg

10. 2-oxoisovalerate dehydrogenase (acylating; 3-methyl-2-oxopentanoate), EC 1.2.1.25
   3-methyl-2-oxopentanoate + CoA + NAD+ => 2-methylbutanoyl-CoA(4-) + CO2 + NADH  (cytosol)

11. (S)-2-methylbutanoyl-coa[c]:acceptor 2,3-oxidoreductase, EC 1.3.8.1, 1.3.8.7, 1.3.99.12
   2-methylbutanoyl-CoA(4-) + FAD <=> 2-methylcrotonoyl-CoA(4-) + FADH2  (cytosol)
   Genes: ACIN5109_RS18350

12. (S)-2-methylbutanoyl-CoA:oxygen 2,3-oxidoreductase, EC 1.3.8.1
   2 2-methylbutanoyl-CoA(4-) + O2 => 2 2-methylcrotonoyl-CoA(4-) + 2 H2O  (cytosol)
   Genes: (ACIN5109_RS16910 or ACIN5109_RS11360 or ACIN5109_RS06940 or ACIN5109_RS06670 or ACIN5109_RS12645) or (ACIN5109_RS12095 or ACIN5109_RS07570 or ACIN5109_RS05805 or ACIN5109_RS05855 or ACIN5109_RS15315)

13. Leucine Transaminase, EC 2.6.1.42, 2.6.1.6, 2.6.1.67
   2-Oxoglutarate + L-leucine <=> 4-methyl-2-oxopentanoate + L-glutamate  (cytosol)
   Genes: 903892.3.1241_18.peg

14. 2-oxoisovalerate dehydrogenase (acylating; 4-methyl-2-oxopentaoate), EC 1.2.1.25
   4-methyl-2-oxopentanoate + CoA + NAD+ <=> CO2 + Isovaleryl-CoA + NADH  (cytosol)

15. 3-Methylbutanoyl-CoA:(acceptor) 2,3-oxidoreductase, EC 1.3.8.4
   FAD + Isovaleryl-CoA <=> 3-methylbut-2-enoyl-CoA(4-) + FADH2  (cytosol)
   Genes: ACIN5109_RS05730

16. Methylcrotonyl-CoA carboxylase, EC 6.4.1.4
   3-methylbut-2-enoyl-CoA(4-) + ATP + Bicarbonate <=> trans-3-methylglutaconyl-CoA(5-) + ADP + H+ + phosphate  (cytosol)
   Genes: ACIN5109_RS05745 or (unknown gene and ACIN5109_RS05735)

17. (S)-3-Hydroxy-3-methylglutaryl-CoA hydro-lyase, EC 4.2.1.18
   Hydroxymethylglutaryl-CoA <=> trans-3-methylglutaconyl-CoA(5-) + H2O  (cytosol)
   Genes: ACIN5109_RS05740

18. (2R,3S)-3-methylmalate:NAD+ oxidoreductase
   D-erythro-3-Methylmalate + NAD+ => 2-Oxobutanoate + CO2 + NADH  (cytosol)
   Genes: 903892.3.3206.peg

19. (S)-2-Aceto-2-hydroxybutanoate pyruvate-lyase (carboxylating), EC 2.2.1.6
   2-Oxobutanoate + Hydroxy ethyl Thiamin diphosphate <=> (S)-2-Aceto-2-hydroxybutanoate + Thiamine diphosphate  (cytosol)
   Genes: 903892.3.3310_6.peg or 903892.3.3311_7.peg

20. (S)-2-Aceto-2-hydroxybutanoate isomerase, EC 1.1.1.86, 5.4.99.3
   (S)-2-Aceto-2-hydroxybutanoate <=> (R)-3-Hydroxy-3-methyl-2-oxopentanoate  (cytosol)
   Genes: ACIN5109_RS20780

21. (R)-2,3-Dihydroxy-3-methylpentanoate:NADP+ oxidoreductase, EC 1.1.1.86
   (R)-2,3-Dihydroxy-3-methylpentanoate + NADP+ <=> (R)-3-Hydroxy-3-methyl-2-oxopentanoate + H+ + NADPH  (cytosol)
   Genes: ACIN5109_RS20780

22. ketol-acid reductoisomerase (2-Acetolactate), EC 1.1.1.86
   (S)-2-Aceto-2-hydroxybutanoate + H+ + NADPH <=> (R)-2,3-Dihydroxy-3-methylpentanoate + NADP+  (cytosol)
   Genes: 903892.3.3312.peg

23. Dihydroxy-acid dehydratase (2,3-dihydroxy-3-methylpentanoate), EC 4.2.1.9
   (R)-2,3-Dihydroxy-3-methylpentanoate => 3-methyl-2-oxopentanoate + H2O  (cytosol)
   Genes: 903892.3.2030.peg

24. pyruvatethiamin diphosphate acetaldehydetransferase, EC 2.2.1.6
   H+ + Pyruvate + Thiamine diphosphate => CO2 + Hydroxy ethyl Thiamin diphosphate  (cytosol)
   Genes: ACIN5109_RS08485 or (ACIN5109_RS20775 and ACIN5109_RS20770) or ACIN5109_RS13990

25. 2-Acetolactate pyruvate-lyase (carboxylating), EC 2.2.1.6
   (S)-2-Acetolactate + Thiamine diphosphate <=> Hydroxy ethyl Thiamin diphosphate + Pyruvate  (cytosol)
   Genes: 903892.3.3310_6.peg or 903892.3.3311_7.peg

26. Lipoamide synthase, EC 1.2.4.1
   S-Acetyldihydrolipoamide + Thiamine diphosphate => Hydroxy ethyl Thiamin diphosphate + lipoamide  (cytosol)
   Genes: ACIN5109_RS13990

27. 3-isopropylmalate dehydrogenase (EC 1.1.1.85)
   3-Carboxy-2-hydroxy-4-methylpentanoate + NAD+ <=> 3-Carboxy-4-methyl-2-oxopentanoate + H+ + NADH  (cytosol)
   Genes: 903892.3.3206.peg

28. 2-Oxo-4-methyl-3-carboxypentanoate decarboxylation, EC 1.1.1.85
   3-Carboxy-4-methyl-2-oxopentanoate + H+ => 4-methyl-2-oxopentanoate + CO2  (cytosol)

29. 3-isopropylmalate dehydratase, EC 4.2.1.33
   3-Carboxy-2-hydroxy-4-methylpentanoate <=> 2-Isopropylmaleate + H2O  (cytosol)
   Genes: 903892.3.3203_15.peg or 903892.3.3204_16.peg

30. 2-isopropylmalate hydratase, EC 4.2.1.33
   2-Isopropylmaleate + H2O <=> 3-Carboxy-3-hydroxy-4-methylpentanoate  (cytosol)
   Genes: 903892.3.3203_15.peg or 903892.3.3204_16.peg

31. ketol-acid reductoisomerase (2,3-dihydroxy-3-methylbutanoate), EC 1.1.1.86
   (R)-2,3-Dihydroxy-3-methylbutanoate + NADP+ <=> (S)-2-Acetolactate + H+ + NADPH  (cytosol)
   Genes: 903892.3.3312.peg

32. (S)-2-Acetolactate isomerase, EC 5.4.99.3, 1.1.1.86
   (S)-2-Acetolactate <=> 2-Oxo-3-hydroxyisovalerate  (cytosol)
   Genes: 903892.3.3312.peg

33. ketol-acid reductoisomerase (2,3-dihydroxy-3-methylbutanoate), EC 1.1.1.86
   (R)-2,3-Dihydroxy-3-methylbutanoate + NADP+ <=> 2-Oxo-3-hydroxyisovalerate + H+ + NADPH  (cytosol)
   Genes: 903892.3.3312.peg

34. 2-Methylacetyl-CoA thiolase, EC 2.3.1.16
   2-methylacetoacetyl-CoA(4-) + CoA => Acetyl-CoA + Propanoyl-CoA  (cytosol)
   Genes: ACIN5109_RS16085 or ACIN5109_RS10580 or ACIN5109_RS19710 or ACIN5109_RS17865

35. methylmalonate-semialdehyde dehydrogenase (malonic semialdehyde), EC 1.2.1.27
   CoA + 3-oxopropanoate + NAD+ => Acetyl-CoA + CO2 + NADH  (cytosol)
   Genes: ACIN5109_RS07145 or ACIN5109_RS15300

36. 3-oxoacid CoA-transferase (Succinyl-CoA: acetoacetate), EC 2.8.3.5
   Acetoacetate + Succinyl-CoA => Acetoacetyl-CoA + Succinate  (cytosol)